AGORA2 Streptococcus pyogenes MGAS8232: Aminosugar metabolism
Organism: Streptococcus pyogenes MGAS8232
12 reactions and 10 genes.

- N-acetyl-D-glucosamine + ATP → N-acetyl-D-glucosamine 6-phosphate(2-) + ADP + H+ in the cytosol. N-Acetylglucosamine Kinase (EC 2.7.1.59), no gene assigned.
- N-acetyl-D-glucosamine 6-phosphate(2-) + H2O → Acetate + D-Glucosamine 6-phosphate in the cytosol. N-Acetylglucosamine-6-Phosphate Deacetylase (EC 3.5.1.25), encoded by SPYM18_RS07325.
- D-Glucosamine 6-phosphate + H2O → D-Fructose 6-phosphate + Ammonium in the cytosol. Glucosamine-6-Phosphate Deaminase (EC 3.5.99.6), encoded by SPYM18_RS06090.
- D-Fructose 6-phosphate + L-glutamine → D-Glucosamine 6-phosphate + L-glutamate in the cytosol. Glutamine-Fructose-6-Phosphate Transaminase (EC 2.6.1.16), encoded by SPYM18_RS05310.
- N-acetyl-D-mannosamine 6-phosphate(2-) ⇌ N-acetyl-D-glucosamine 6-phosphate(2-) in the cytosol. N-acetylmannosamine 6-phosphate epimerase (EC 5.1.3.9), encoded by SPYM18_RS01155.
- N-acetylneuraminate → N-acetyl-D-mannosamine + Pyruvate in the cytosol. N-Acetylneuraminate lyase (EC 4.1.3.3), encoded by SPYM18_RS01185.
- N-acetyl-D-mannosamine + ATP → N-acetyl-D-mannosamine 6-phosphate(2-) + ADP + H+ in the cytosol. N-Acetyl-D-Mannosamine Kinase (EC 2.7.1.60), encoded by SPYM18_RS01190 or SPYM18_RS06900.
- N-Acetyl-D-glucosamine 1-phosphate + H+ + UTP → Diphosphate + UDP-N-acetyl-alpha-D-glucosamine(2-) in the cytosol. UDP-N-Acetylglucosamine Diphosphorylase (EC 2.7.7.23), encoded by SPYM18_RS02140 and SPYM18_RS02140.
- UDP-N-acetyl-alpha-D-glucosamine(2-) ⇌ UDP-N-acetyl-D-mannosamine in the cytosol. UDP-N-acetylglucosamine 2-epimerase (EC 5.1.3.14), no gene assigned.
- UDP-N-acetyl-D-mannosamine + Undecaprenyl diphospho N-acetyl-glucosamine ⇌ N-Acetyl-beta-D-mannosaminyl-1,4-N-acetyl-D- glucosaminyldiphosphoundecaprenol + H+ + UDP in the cytosol. beta-1,4-N-acetylmannosaminyltransferase (EC 2.4.1.187), no gene assigned.
- UDP-N-acetyl-alpha-D-glucosamine(2-) ⇌ UDP-N-acetyl-D-galactosamine(2-) in the cytosol. UDP-N-Acetylglucosamine 4-Epimerase (EC 5.1.3.7), no gene assigned.
- Phosphoenolpyruvate + UDP-N-acetyl-alpha-D-glucosamine(2-) ⇌ phosphate + UDP-N-acetyl-3-O-(1-carboxyvinyl)-D-glucosamine in the cytosol. UDP-N-acetylglucosamine 1-carboxyvinyltransferase (EC 2.5.1.7), encoded by SPYM18_RS05930 or SPYM18_RS03555.

Genes: SPYM18_RS01185, SPYM18_RS07325, SPYM18_RS01155, SPYM18_RS01190, SPYM18_RS06900, SPYM18_RS06090, SPYM18_RS05310, SPYM18_RS05930, SPYM18_RS03555, SPYM18_RS02140